Lactobacillus parabuchneri strain FAM23167 (Tjmoutinho/Lactobacillus): Naphthalene degradation
Organism: Lentilactobacillus parabuchneri
7 reactions and 6 genes.
The model file names no subsystems; reactions are grouped by the subsystem or pathway that their identifiers have in BiGG, VMH, KEGG or MetaCyc, so a group may be only a fragment of its pathway.

1. rxn04723 (rxn04723_c), EC 1.2.1.-
   H2O + NAD + 3-Methylsalicylaldehyde <-> NADH + 2 H+ + 3-Methylsalicylate  (cytosol)
   Genes: 152331_._27_._peg_._1365

2. (2-naphthyl)methanol:NAD+ oxidoreductase (rxn04736_c), EC 1.1.1.1
   NAD + (2-Naphthyl)methanol <-> NADH + H+ + 2-Naphthaldehyde  (cytosol)
   Genes: 152331_._27_._peg_._1190 or 152331_._27_._peg_._1563 or 152331_._27_._peg_._1975 or 152331_._27_._peg_._2317 or 152331_._27_._peg_._97

3. rxn04737 (rxn04737_c), EC 1.2.1.-
   H2O + NAD + 2-Naphthaldehyde <-> NADH + 2 H+ + 2-Naphthoic acid  (cytosol)
   Genes: 152331_._27_._peg_._1365

4. salicylaldehyde:NAD+ oxidoreductase (rxn02107_c), EC 1.2.1.-, 1.2.1.65
   H2O + NAD + Salicylaldehyde <-> NADH + 2 H+ + SALC  (cytosol)
   Genes: 152331_._27_._peg_._1365

5. 1-hydroxymethylnaphthalene:NAD+ oxidoreductase (rxn04726_c), EC 1.1.1.1
   NAD + 1-Naphthalenemethanol <-> NADH + H+ + 1-Naphthaldehyde  (cytosol)
   Genes: 152331_._27_._peg_._1190 or 152331_._27_._peg_._1563 or 152331_._27_._peg_._1975 or 152331_._27_._peg_._2317 or 152331_._27_._peg_._97

6. rxn04727 (rxn04727_c), EC 1.2.1.-
   H2O + NAD + 1-Naphthaldehyde <-> NADH + 2 H+ + 1-Naphthoic acid  (cytosol)
   Genes: 152331_._27_._peg_._1365

7. rxn04744 (rxn04744_c), EC 1.2.1.-
   H2O + NAD + 4-Hydroxymethylsalicylaldehyde <-> NADH + 2 H+ + 4-Hydroxymethylsalicylate  (cytosol)
   Genes: 152331_._27_._peg_._1365